A KEGG organism pathway
Organism: Xanthomonas citri pv. citri MN12 (Prokaryotes > Bacteria > other Gammaproteobacteria > Xanthomonas) (part 7 of 8)
Projected from a reference pathway through KEGG orthologs, so not all of it need apply to this organism.

[Further reactions]
* Links Ubiquinol and Ubiquinone. 2 Ubiquinol + Oxygen + 4 H+ <=> 2 Ubiquinone + 2 H2O + 4 H+ (R11325, EC 7.1.1.7). Catalysed by cytochrome bd ubiquinol oxidase subunit I: J164_02495, J164_03143, J164_03888; cytochrome bd ubiquinol oxidase subunit II: J164_02496, J164_03142, J164_03889.
* Links Ubiquinol and Ubiquinone. 2 Ubiquinol + Oxygen + 8 H+ <=> 2 Ubiquinone + 2 H2O + 8 H+ (R11335, EC 7.1.1.3). Catalysed by cytochrome o ubiquinol oxidase subunit II: J164_01396; cytochrome o ubiquinol oxidase subunit I: J164_01397.
* L-Homocysteine <=> L-Methionine. S-Methyl-L-methionine + L-Homocysteine <=> 2 L-Methionine (R11063, EC 2.1.1.10). Catalysed by homocysteine S-methyltransferase: J164_01534.
* meso-2,6-Diaminoheptanedioate <=> UDP-N-acetylmuramoyl-L-alanyl-gamma-D-glutamyl-meso-2,6-diaminopimelate. ATP + UDP-N-acetylmuramoyl-L-alanyl-D-glutamate + meso-2,6-Diaminoheptanedioate <=> ADP + Orthophosphate + UDP-N-acetylmuramoyl-L-alanyl-gamma-D-glutamyl-meso-2,6-diaminopimelate (R02788, EC 6.3.2.13). Catalysed by UDP-N-acetylmuramoyl-L-alanyl-D-glutamate--2,6-diaminopimelate ligase: J164_00896.
* UDP-N-acetylmuramoyl-L-alanyl-gamma-D-glutamyl-meso-2,6-diaminopimelate <=> UDP-N-acetylmuramoyl-L-alanyl-D-glutamyl-6-carboxy-L-lysyl-D-alanyl-D-alanine. ATP + UDP-N-acetylmuramoyl-L-alanyl-gamma-D-glutamyl-meso-2,6-diaminopimelate + D-Alanyl-D-alanine <=> ADP + Orthophosphate + UDP-N-acetylmuramoyl-L-alanyl-D-glutamyl-6-carboxy-L-lysyl-D-alanyl-D-alanine (R04617, EC 6.3.2.10). Catalysed by UDP-N-acetylmuramoyl-tripeptide--D-alanyl-D-alanine ligase: J164_00897.
* UDP-N-acetylmuramoyl-L-alanyl-D-glutamyl-6-carboxy-L-lysyl-D-alanyl-D-alanine <=> Undecaprenyl-diphospho-N-acetylmuramoyl-L-alanyl-D-glutamyl-meso-2,6-diaminopimeloyl-D-alanyl-D-alanine. UDP-N-acetylmuramoyl-L-alanyl-D-glutamyl-6-carboxy-L-lysyl-D-alanyl-D-alanine + di-trans,poly-cis-Undecaprenyl phosphate <=> UMP + Undecaprenyl-diphospho-N-acetylmuramoyl-L-alanyl-D-glutamyl-meso-2,6-diaminopimeloyl-D-alanyl-D-alanine (R05630, EC 2.7.8.13). Catalysed by phospho-N-acetylmuramoyl-pentapeptide-transferase: J164_00898.
* Undecaprenyl-diphospho-N-acetylmuramoyl-L-alanyl-D-glutamyl-meso-2,6-diaminopimeloyl-D-alanyl-D-alanine <=> Undecaprenyl-diphospho-N-acetylmuramoyl-(N-acetylglucosamine)-L-alanyl-D-glutamyl-meso-2,6-diaminopimeloyl-D-alanyl-D-alanine. Undecaprenyl-diphospho-N-acetylmuramoyl-L-alanyl-D-glutamyl-meso-2,6-diaminopimeloyl-D-alanyl-D-alanine + UDP-N-acetyl-alpha-D-glucosamine <=> Undecaprenyl-diphospho-N-acetylmuramoyl-(N-acetylglucosamine)-L-alanyl-D-glutamyl-meso-2,6-diaminopimeloyl-D-alanyl-D-alanine + UDP (R05032, EC 2.4.1.227). Catalysed by UDP-N-acetylglucosamine--N-acetylmuramyl-(pentapeptide) pyrophosphoryl-undecaprenol N-acetylglucosamine transferase: J164_00900.
* UDP-glucose <=> D-Glucose 1-phosphate. UDP-glucose + H2O <=> UMP + D-Glucose 1-phosphate (R00287, EC 3.6.1.9). Catalysed by nucleoside triphosphate diphosphatase: J164_03226.
* Sucrose <=> D-Glucose + D-Fructose. Sucrose + H2O <=> D-Fructose + D-Glucose (R00801, EC 3.2.1.20). Catalysed by alpha-glucosidase: J164_02767, J164_02771, J164_03472.
* Sucrose <=> D-Fructose. Sucrose + Amylose <=> D-Fructose + Amylose (R01823, EC 2.4.1.4). Catalysed by amylosucrase: J164_03653.
* alpha,alpha-Trehalose <=> D-Glucose. alpha,alpha-Trehalose + H2O <=> 2 D-Glucose (R00010, EC 3.2.1.28). Catalysed by alpha,alpha-trehalase: J164_00722.
* UDP-glucose <=> alpha,alpha'-Trehalose 6-phosphate. UDP-glucose + alpha-D-Glucose 6-phosphate <=> UDP + alpha,alpha'-Trehalose 6-phosphate (R02737, EC 2.4.1.15). Catalysed by trehalose 6-phosphate synthase: J164_03370.
* alpha,alpha'-Trehalose 6-phosphate <=> alpha,alpha-Trehalose. alpha,alpha'-Trehalose 6-phosphate + H2O <=> alpha,alpha-Trehalose + Orthophosphate (R02778, EC 3.1.3.12). Catalysed by trehalose 6-phosphate phosphatase: J164_03368.
* UDP-glucose <=> Cellulose. UDP-glucose + Cellulose <=> UDP + Cellulose (R02889, EC 2.4.1.12). Catalysed by cellulose synthase (UDP-forming): J164_03678.
* Cellobiose <=> D-Glucose. Cellobiose + H2O <=> 2 D-Glucose (R00306, EC 3.2.1.21). Catalysed by beta-glucosidase: J164_01591, J164_01937, J164_03237, J164_04021, J164_04364.
* Cellulose <=> Cellodextrin. Cellulose + H2O <=> Cellulose + Cellodextrin (R11307, EC 3.2.1.4). Catalysed by endoglucanase: J164_00138, J164_00139, J164_00140, J164_00463, J164_00731, J164_02685.
* Cellodextrin <=> Cellobiose. Cellodextrin + (n-2) H2O <=> (n-2) D-Glucose + Cellobiose (R02887, EC 3.2.1.21). Catalysed by beta-glucosidase: J164_01591, J164_01937, J164_03237, J164_04021, J164_04364.
* Cellodextrin <=> Cellobiose (R11308, EC 3.2.1.4). Catalysed by endoglucanase: J164_00138, J164_00139, J164_00140, J164_00463, J164_00731, J164_02685.
* beta-D-Glucoside <=> D-Glucose. beta-D-Glucoside + H2O <=> D-Glucose + ROH (R03527, EC 3.2.1.21). Catalysed by beta-glucosidase: J164_01591, J164_01937, J164_03237, J164_04021, J164_04364.
* D-Glucuronolactone <=> D-Glucarate. D-Glucuronolactone + NAD+ + 2 H2O <=> D-Glucarate + NADH + H+ (R02957, EC 1.2.1.3). Catalysed by aldehyde dehydrogenase (NAD+): J164_01005, J164_04370.
* L-Arabinono-1,4-lactone <=> L-Arabinonate. L-Arabinono-1,4-lactone + H2O <=> L-Arabinonate (R02526, EC 3.1.1.15). Catalysed by L-arabinonolactonase: J164_01906.
* O-Succinyl-L-homoserine <=> 2-Oxobutanoate. O-Succinyl-L-homoserine + H2O <=> 2-Oxobutanoate + Succinate + Ammonia (R00999, EC 2.5.1.48). Catalysed by cystathionine gamma-synthase: J164_03200.
* O-Succinyl-L-homoserine <=> L-Homocysteine. O-Succinyl-L-homoserine + Hydrogen sulfide <=> L-Homocysteine + Succinate (R01288, EC 2.5.1.48). Catalysed by cystathionine gamma-synthase: J164_03200.
* Indole-3-acetaldehyde <=> Indole-3-acetate. Indole-3-acetaldehyde + NAD+ + H2O <=> Indole-3-acetate + NADH + H+ (R02678, EC 1.2.1.3). Catalysed by aldehyde dehydrogenase (NAD+): J164_01005, J164_04370.
* (Indol-3-yl)acetamide <=> Indole-3-acetate. (Indol-3-yl)acetamide + H2O <=> Indole-3-acetate + Ammonia (R03096, EC 3.5.1.4). Catalysed by amidase: J164_01125.
* L-Formylkynurenine <=> Formylanthranilate. L-Formylkynurenine + H2O <=> Formylanthranilate + L-Alanine (R03936, EC 3.7.1.3). Catalysed by kynureninase: J164_01749.
* Anthranilate <=> L-Kynurenine. L-Kynurenine + H2O <=> Anthranilate + L-Alanine (R00987, EC 3.7.1.3). Catalysed by kynureninase: J164_01749.
* 3-Hydroxyanthranilate <=> Cinnavalininate. 2 3-Hydroxyanthranilate + 4 Oxygen <=> Cinnavalininate + 2 Superoxide + 2 Hydrogen peroxide + 2 H+ (R02670, EC 1.11.1.21, 1.11.1.6). Catalysed by catalase: J164_01346, J164_04118, J164_04158; catalase-peroxidase: J164_01439.
* Nicotinate D-ribonucleotide <=> Nicotinate. Nicotinate D-ribonucleotide + Diphosphate + ADP + Orthophosphate <=> Nicotinate + 5-Phospho-alpha-D-ribose 1-diphosphate + ATP + H2O + H+ (R01724, EC 6.3.4.21). Catalysed by nicotinate phosphoribosyltransferase: J164_03681.
* Nicotinate D-ribonucleotide <=> Deamino-NAD+. Deamino-NAD+ + H2O <=> AMP + Nicotinate D-ribonucleotide (R03004, EC 3.6.1.22, 3.6.1.9). Catalysed by NAD+ diphosphatase: J164_00620; nucleoside triphosphate diphosphatase: J164_03226.
* Nicotinate D-ribonucleotide <=> Nicotinate D-ribonucleoside. Nicotinate D-ribonucleotide + H2O <=> Nicotinate D-ribonucleoside + Orthophosphate (R03346, EC 3.1.3.5). Catalysed by 5'-nucleotidase: J164_01744; 5'/3'-nucleotidase: J164_01867.
* NAD+ <=> NADP+. ATP + NAD+ <=> ADP + NADP+ (R00104, EC 2.7.1.23). Catalysed by NAD+ kinase: J164_01743.
* NAD+ <=> NADP+. NADPH + NAD+ + H+ <=> NADP+ + NADH + H+ (R13176, EC 7.1.1.1). Catalysed by proton-translocating NAD(P)+ transhydrogenase subunit alpha: J164_01040, J164_01045; proton-translocating NAD(P)+ transhydrogenase subunit beta: J164_01046.
* dGDP <=> dGTP. dGTP + Pyruvate <=> dGDP + Phosphoenolpyruvate (R01858, EC 2.7.1.40). Catalysed by pyruvate kinase: J164_03504.
* dGDP <=> dGMP. ATP + dGMP <=> ADP + dGDP (R02090, EC 2.7.4.8). Catalysed by guanylate kinase: J164_03555.
* dCDP <=> dCMP. ATP + dCMP <=> ADP + dCDP (R01665, EC 2.7.4.25). Catalysed by CMP/dCMP kinase: J164_02457.
* 4-Methyl-2-oxopentanoate <=> L-Leucine. L-Leucine + H2O + NAD+ <=> 4-Methyl-2-oxopentanoate + Ammonia + NADH + H+ (R01088, EC 1.4.1.9). Catalysed by leucine dehydrogenase: J164_01491.
* Links Enzyme N6-(lipoyl)lysine + 4-Methyl-2-oxopentanoate and [Dihydrolipoyllysine-residue (2-methylpropanoyl)transferase] S-(3-methylbutanoyl)dihydrolipoyllysine. 4-Methyl-2-oxopentanoate + Enzyme N6-(lipoyl)lysine <=> [Dihydrolipoyllysine-residue (2-methylpropanoyl)transferase] S-(3-methylbutanoyl)dihydrolipoyllysine + CO2 (R01702, EC 1.2.4.4). Catalysed by 2-oxoisovalerate dehydrogenase E1 component subunit alpha: J164_00566; 2-oxoisovalerate dehydrogenase E1 component subunit beta: J164_00565.
* 1,4-beta-D-Mannan <=> D-Mannose. 1,4-beta-D-Mannan + (n-1) H2O <=> n D-Mannose (R01332, EC 3.2.1.78). Catalysed by mannan endo-1,4-beta-mannosidase: J164_01940.
* L-Alanine <=> D-Alanine (R00401, EC 5.1.1.1). Catalysed by alanine racemase: J164_03845.
* 4-Guanidinobutanamide <=> 4-Guanidinobutanoate. 4-Guanidinobutanamide + H2O <=> 4-Guanidinobutanoate + Ammonia (R03180, EC 3.5.1.4). Catalysed by amidase: J164_01125.
* L-Arginine <=> D-Arginine (R00567, EC 5.1.1.10). Catalysed by amino-acid racemase: J164_01946.
* Indole <=> L-Tryptophan. L-Serine + Indole <=> L-Tryptophan + H2O (R00674, EC 4.2.1.20). Catalysed by tryptophan synthase alpha chain: J164_02879; tryptophan synthase beta chain: J164_02881.
* Pyridoxal phosphate <=> Pyridoxamine phosphate. Pyridoxamine phosphate + H2O + Oxygen <=> Pyridoxal phosphate + Ammonia + Hydrogen peroxide (R00277, EC 1.4.3.5). Catalysed by pyridoxamine 5'-phosphate oxidase: J164_03170.
* Pyridoxamine phosphate <=> Pyridoxamine. ATP + Pyridoxamine <=> ADP + Pyridoxamine phosphate (R02493, EC 2.7.1.35). Catalysed by pyridoxine kinase: J164_01671.
* D-Gluconic acid <=> D-Glucono-1,5-lactone. D-Glucono-1,5-lactone + H2O <=> D-Gluconic acid (R01519, EC 3.1.1.17). Catalysed by gluconolactonase: J164_00666, J164_04379.
* D-Glucono-1,5-lactone <=> D-Glucose. D-Glucose + Ubiquinone <=> D-Glucono-1,5-lactone + Ubiquinol (R06620, EC 1.1.5.2). Catalysed by quinoprotein glucose dehydrogenase: J164_01782, J164_03371.
* D-Gluconic acid <=> 6-Phospho-D-gluconate. ATP + D-Gluconic acid <=> ADP + 6-Phospho-D-gluconate (R01737, EC 2.7.1.12). Catalysed by gluconokinase: J164_04330.
* 2-Dehydro-3-deoxy-D-gluconate <=> (4S)-4,6-Dihydroxy-2,5-dioxohexanoate. 2-Dehydro-3-deoxy-D-gluconate + NAD+ <=> (4S)-4,6-Dihydroxy-2,5-dioxohexanoate + NADH + H+ (R01542, EC 1.1.1.127). Catalysed by 2-dehydro-3-deoxy-D-gluconate 5-dehydrogenase: J164_00282.
* O-Phospho-L-serine <=> L-Cysteine. O-Phospho-L-serine + Hydrogen sulfide <=> L-Cysteine + Orthophosphate (R07274, EC 2.5.1.47). Catalysed by cysteine synthase: J164_03500.
* Tryptamine <=> Indole-3-acetaldehyde. Tryptamine + H2O + Oxygen <=> Indole-3-acetaldehyde + Ammonia + Hydrogen peroxide (R02173, EC 1.4.3.4). Catalysed by monoamine oxidase: J164_03586.
* Thymidine <=> dTMP. ATP + Thymidine <=> ADP + dTMP (R01567, EC 2.7.1.21). Catalysed by thymidine kinase: J164_04413.
* dTTP <=> dTMP. dTTP + H2O <=> dTMP + Diphosphate (R11323, EC 3.6.1.9, 3.6.1.-). Catalysed by nucleoside triphosphate diphosphatase: J164_03226; nucleoside triphosphate pyrophosphatase: J164_02936.
* dTMP <=> Thymine. dTMP + H2O <=> Thymine + 2-Deoxy-D-ribose 1-phosphate (R12956, EC 3.2.2.10). Catalysed by pyrimidine/purine-5'-nucleotide nucleosidase: J164_02835.
* Thymidine <=> dTMP. dTMP + H2O <=> Thymidine + Orthophosphate (R01569, EC 3.1.3.5). Catalysed by 5'-nucleotidase: J164_01744; 5'/3'-nucleotidase: J164_01867.
* 7,8-Diaminononanoate <=> 8-Amino-7-(carboxyamino)nonanoate. 7,8-Diaminononanoate + CO2 <=> 8-Amino-7-(carboxyamino)nonanoate (R12933, EC 6.3.3.3). Catalysed by dethiobiotin synthetase: J164_03775.
* 3-Hydroxypimeloyl-CoA <=> 3-Oxopimeloyl-CoA. 3-Hydroxypimeloyl-CoA + NAD+ <=> 3-Oxopimeloyl-CoA + NADH + H+ (R05305, EC 1.1.1.35). Catalysed by 3-hydroxyacyl-CoA dehydrogenase / enoyl-CoA hydratase / 3-hydroxybutyryl-CoA epimerase: J164_01458; 3-hydroxyacyl-CoA dehydrogenase: J164_02160.
* 3-Oxopimeloyl-CoA <=> Glutaryl-CoA. 3-Oxopimeloyl-CoA + CoA <=> Glutaryl-CoA + Acetyl-CoA (R05586, EC 2.3.1.16). Catalysed by acetyl-CoA acyltransferase: J164_02159.
* Biotin <=> Biotinyl-5'-AMP. ATP + Biotin <=> Diphosphate + Biotinyl-5'-AMP (R01074, EC 6.3.4.15). Catalysed by BirA family transcriptional regulator, biotin operon repressor / biotin---[acetyl-CoA-carboxylase] ligase: J164_04147.
* Biotinyl-5'-AMP <=> Holo-[carboxylase]. Biotinyl-5'-AMP + Apo-[carboxylase] <=> AMP + Holo-[carboxylase] (R05145, EC 6.3.4.15). Catalysed by BirA family transcriptional regulator, biotin operon repressor / biotin---[acetyl-CoA-carboxylase] ligase: J164_04147.
* Allantoate <=> (S)-Ureidoglycine. Allantoate + H2O <=> (S)-Ureidoglycine + Ammonia + CO2 (R02423, EC 3.5.3.9). Catalysed by allantoate deiminase: J164_00416.
* Urea <=> Urea-1-carboxylate. ATP + Urea + HCO3- <=> ADP + Orthophosphate + Urea-1-carboxylate (R00774, EC 6.3.4.6). Catalysed by urea/guanidine carboxylase: J164_04459.
* Urea-1-carboxylate <=> CO2. Urea-1-carboxylate + H2O <=> 2 CO2 + 2 Ammonia (R00005, EC 3.5.1.54). Catalysed by allophanate hydrolase: J164_04460.
* HCO3- <=> CO2. HCO3- + H+ <=> CO2 + H2O (R10092, EC 4.2.1.1). Catalysed by carbonic anhydrase: J164_01605, J164_01728, J164_01752; carbonic anhydrase: J164_04207.
* (S)-Ureidoglycine <=> Glycine. (S)-Ureidoglycine + Glyoxylate <=> Glycine + Oxalureate (R10908, EC 2.6.1.112). Catalysed by (S)-ureidoglycine---glyoxylate transaminase: J164_00415.
* alpha-Maltose 1-phosphate <=> Amylose. alpha-Maltose 1-phosphate + Amylose(n) <=> Orthophosphate + Amylose(n+2) (R09994, EC 2.4.99.16). Catalysed by starch synthase (maltosyl-transferring): J164_00268.
* Starch <=> Dextrin. Starch <=> Dextrin + Maltose (R02112, EC 3.2.1.1). Catalysed by alpha-amylase: J164_00919; maltose alpha-D-glucosyltransferase / alpha-amylase: J164_00269.
* Maltodextrin <=> Maltose. Maltodextrin + H2O <=> Maltose (R11262, EC 3.2.1.1). Catalysed by alpha-amylase: J164_00919; maltose alpha-D-glucosyltransferase / alpha-amylase: J164_00269.
* Maltose <=> D-Glucose. Maltose + H2O <=> 2 D-Glucose (R00028, EC 3.2.1.20). Catalysed by alpha-glucosidase: J164_02767, J164_02771, J164_03472.
* Maltose <=> alpha,alpha-Trehalose (R01557, EC 5.4.99.16). Catalysed by maltose alpha-D-glucosyltransferase / alpha-amylase: J164_00269.
* Maltose <=> D-Glucose. Amylose + n D-Glucose <=> n Maltose (R05196, EC 2.4.1.25). Catalysed by 4-alpha-glucanotransferase: J164_00547.
* S-Adenosyl-L-homocysteine <=> S-Inosyl-L-homocysteine. S-Adenosyl-L-homocysteine + H2O <=> S-Inosyl-L-homocysteine + Ammonia (R00193, EC 3.5.4.28). Catalysed by 5-methylthioadenosine/S-adenosylhomocysteine deaminase: J164_02536.
* 7,8-Dihydrobiopterin <=> Biopterin. 7,8-Dihydrobiopterin + NADP+ <=> Biopterin + NADPH + H+ (R12644, EC 1.5.1.33). Catalysed by pteridine reductase: J164_00804.
* Tetrahydrobiopterin <=> Biopterin. Tetrahydrobiopterin + 2 NADP+ <=> Biopterin + 2 NADPH + 2 H+ (R01812, EC 1.5.1.33). Catalysed by pteridine reductase: J164_00804.
* Tetrahydrobiopterin <=> 4a-Hydroxytetrahydrobiopterin. L-Phenylalanine + Tetrahydrobiopterin + Oxygen <=> L-Tyrosine + 4a-Hydroxytetrahydrobiopterin (R07211, EC 1.14.16.1). Catalysed by phenylalanine-4-hydroxylase: J164_00287.
* 4a-Hydroxytetrahydrobiopterin <=> Dihydrobiopterin. 4a-Hydroxytetrahydrobiopterin <=> Dihydrobiopterin + H2O (R04734, EC 4.2.1.96). Catalysed by 4a-hydroxytetrahydrobiopterin dehydratase: J164_02264.
* Tetrahydrobiopterin <=> 7,8-Dihydrobiopterin. Tetrahydrobiopterin + NADP+ <=> 7,8-Dihydrobiopterin + NADPH + H+ (R11765, EC 1.5.1.3, 1.5.1.33). Catalysed by dihydrofolate reductase: J164_00967; pteridine reductase: J164_00804.
* Naringenin <=> Naringenin 7-O-beta-D-glucoside. Naringenin 7-O-beta-D-glucoside + H2O <=> Naringenin + beta-D-Glucose (R13081, EC 3.2.1.21). Catalysed by beta-glucosidase: J164_01591, J164_01937, J164_03237, J164_04021, J164_04364.
* Tyramine <=> 4-Hydroxyphenylacetaldehyde. Tyramine + H2O + Oxygen <=> 4-Hydroxyphenylacetaldehyde + Ammonia + Hydrogen peroxide (R02382, EC 1.4.3.4). Catalysed by monoamine oxidase: J164_03586.
* (S)-4-Hydroxymandelonitrile <=> Dhurrin. Dhurrin + H2O <=> (S)-4-Hydroxymandelonitrile + beta-D-Glucose (R10035, EC 3.2.1.21). Catalysed by beta-glucosidase: J164_01591, J164_01937, J164_03237, J164_04021, J164_04364.
* N-Acylsphingosine <=> Glucosylceramide. Glucosylceramide + H2O <=> D-Glucose + N-Acylsphingosine (R01498, EC 3.2.1.45). Catalysed by glucosylceramidase: J164_01308.
* Reduced FMN <=> FMN. Reduced FMN + NADP+ <=> FMN + NADPH + H+ (R05706, EC 1.5.1.38). Catalysed by FMN reductase: J164_00449, J164_00974.
* Formaldehyde <=> S-(Hydroxymethyl)glutathione. Glutathione + Formaldehyde <=> S-(Hydroxymethyl)glutathione (R06982, EC 4.4.1.22). Catalysed by S-(hydroxymethyl)glutathione synthase: J164_00854.
* S-(Hydroxymethyl)glutathione <=> S-Formylglutathione. S-(Hydroxymethyl)glutathione + NAD+ <=> S-Formylglutathione + NADH + H+ (R06983, EC 1.1.1.284). Catalysed by S-(hydroxymethyl)glutathione dehydrogenase / alcohol dehydrogenase: J164_00769, J164_00853.
* S-Formylglutathione <=> Formate. S-Formylglutathione + H2O <=> Formate + Glutathione (R00527, EC 3.1.2.12). Catalysed by S-formylglutathione hydrolase: J164_00855.
* (GalNAc)2 (GlcA)1 (S)2 <=> DWA-2. G12336 + H2O <=> DWA-2 + N-Acetylgalactosamine 4-sulfate (R07825, EC 3.2.1.35). Catalysed by hyaluronoglucosaminidase: J164_04080.
* Molybdoenzyme molybdenum cofactor <=> Guanylyl molybdenum cofactor. Molybdoenzyme molybdenum cofactor + GTP <=> Guanylyl molybdenum cofactor + Diphosphate (R11581, EC 2.7.7.77). Catalysed by molybdenum cofactor guanylyltransferase: J164_02180.
* Molybdoenzyme molybdenum cofactor <=> Cytidylyl molybdenum cofactor. Molybdoenzyme molybdenum cofactor + CTP <=> Cytidylyl molybdenum cofactor + Diphosphate (R11582, EC 2.7.7.76). Catalysed by molybdenum cofactor cytidylyltransferase: J164_03055.
* Dopamine <=> 3,4-Dihydroxyphenylacetaldehyde. Dopamine + H2O + Oxygen <=> 3,4-Dihydroxyphenylacetaldehyde + Ammonia + Hydrogen peroxide (R04300, EC 1.4.3.4). Catalysed by monoamine oxidase: J164_03586.
* 3-Methoxytyramine <=> 3-Methoxy-4-hydroxyphenylacetaldehyde. 3-Methoxytyramine + H2O + Oxygen <=> 3-Methoxy-4-hydroxyphenylacetaldehyde + Hydrogen peroxide + Ammonia (R04890, EC 1.4.3.4). Catalysed by monoamine oxidase: J164_03586.
* Propanoate <=> Propanoyl-CoA. ATP + Propanoate + CoA <=> AMP + Diphosphate + Propanoyl-CoA (R00925, EC 6.2.1.1). Catalysed by acetyl-CoA synthetase: J164_04309.
* D-Tagatose 6-phosphate <=> D-Tagatose 1,6-bisphosphate. D-Tagatose 6-phosphate + ATP <=> D-Tagatose 1,6-bisphosphate + ADP (R03236, EC 2.7.1.11). Catalysed by ATP-dependent phosphofructokinase / diphosphate-dependent phosphofructokinase: J164_03598.
* myo-Inositol 4-phosphate <=> myo-Inositol. myo-Inositol 4-phosphate + H2O <=> myo-Inositol + Orthophosphate (R01186, EC 3.1.3.25). Catalysed by myo-inositol-1(or 4)-monophosphatase: J164_02543.
* N-Carbamoylputrescine <=> Putrescine. N-Carbamoylputrescine + H2O <=> Putrescine + CO2 + Ammonia (R01152, EC 3.5.1.53). Catalysed by N-carbamoylputrescine amidase: J164_02462.
* 4-Aminobutyraldehyde <=> 4-Aminobutanoate. 4-Aminobutyraldehyde + NADP+ + H2O <=> 4-Aminobutanoate + NADPH + H+ (R01986, EC 1.2.1.3). Catalysed by aldehyde dehydrogenase (NAD+): J164_01005, J164_04370.
* 4-Aminobutyraldehyde <=> 4-Aminobutanoate. 4-Aminobutyraldehyde + NAD+ + H2O <=> 4-Aminobutanoate + NADH + H+ (R02549, EC 1.2.1.3). Catalysed by aldehyde dehydrogenase (NAD+): J164_01005, J164_04370.
* Putrescine <=> 4-Aminobutyraldehyde. Putrescine + Pyruvate <=> 4-Aminobutyraldehyde + L-Alanine (R08714, EC 2.6.1.113). Catalysed by putrescine---pyruvate transaminase: J164_02639.
* L-Noradrenaline <=> 3,4-Dihydroxymandelaldehyde. L-Noradrenaline + H2O + Oxygen <=> 3,4-Dihydroxymandelaldehyde + Ammonia + Hydrogen peroxide (R02532, EC 1.4.3.4). Catalysed by monoamine oxidase: J164_03586.
* 3,4-Dihydroxymandelaldehyde <=> L-Adrenaline. L-Adrenaline + H2O + Oxygen <=> 3,4-Dihydroxymandelaldehyde + Methylamine + Hydrogen peroxide (R02919, EC 1.4.3.4). Catalysed by monoamine oxidase: J164_03586.
* L-Metanephrine <=> 3-Methoxy-4-hydroxyphenylglycolaldehyde. L-Metanephrine + H2O + Oxygen <=> 3-Methoxy-4-hydroxyphenylglycolaldehyde + Hydrogen peroxide + Methylamine (R04894, EC 1.4.3.4). Catalysed by monoamine oxidase: J164_03586.
* 3,4-Dihydroxymandelaldehyde <=> 3,4-Dihydroxyphenylethyleneglycol. 3,4-Dihydroxyphenylethyleneglycol + NAD+ <=> 3,4-Dihydroxymandelaldehyde + NADH + H+ (R04880, EC 1.1.1.1). Catalysed by S-(hydroxymethyl)glutathione dehydrogenase / alcohol dehydrogenase: J164_00769, J164_00853; alcohol dehydrogenase, propanol-preferring: J164_02991.
* L-Normetanephrine <=> 3-Methoxy-4-hydroxyphenylglycolaldehyde. L-Normetanephrine + H2O + Oxygen <=> 3-Methoxy-4-hydroxyphenylglycolaldehyde + Ammonia + Hydrogen peroxide (R04893, EC 1.4.3.4). Catalysed by monoamine oxidase: J164_03586.
* Creatinine <=> N-Methylhydantoin. Creatinine + H2O <=> N-Methylhydantoin + Ammonia (R02922, EC 3.5.4.21). Catalysed by cytosine/creatinine deaminase: J164_00756.
* L-Glutamate 5-semialdehyde <=> L-Glutamate. L-Glutamate 5-semialdehyde + NAD+ + H2O <=> L-Glutamate + NADH + H+ (R00245, EC 1.2.1.88). Catalysed by RHH-type transcriptional regulator, proline utilization regulon repressor / proline dehydrogenase / delta 1-pyrroline-5-carboxylate dehydrogenase: J164_04041.
* 3'-Phosphoadenylyl sulfate <=> Adenylyl sulfate. 3'-Phosphoadenylyl sulfate + H2O <=> Adenylyl sulfate + Orthophosphate (R00508, EC 3.1.3.7). Catalysed by 3'(2'), 5'-bisphosphate nucleotidase: J164_03227.
* Parapyruvate <=> Pyruvate. Parapyruvate <=> 2 Pyruvate (R00008, EC 4.1.3.17). Catalysed by 4-hydroxy-4-methyl-2-oxoglutarate aldolase: J164_04283.
* D-Galactose <=> D-Galactono-1,4-lactone. D-Galactose + NAD+ <=> D-Galactono-1,4-lactone + NADH + H+ (R01094, EC 1.1.1.48). Catalysed by D-galactose 1-dehydrogenase: J164_00918.
* D-Galactose <=> D-Galactono-1,4-lactone. D-Galactose + NADP+ <=> D-Galactono-1,4-lactone + NADPH + H+ (R01097, EC 1.1.1.48). Catalysed by D-galactose 1-dehydrogenase: J164_00918.
* UDP-L-arabinose <=> UDP-L-arabinofuranose (R09009, EC 5.4.99.9). Catalysed by UDP-galactopyranose mutase: J164_03895.
* Arabinan <=> L-Arabinose. Arabinan + H2O <=> Arabinan + L-Arabinose (R01762, EC 3.2.1.55). Catalysed by alpha-L-arabinofuranosidase: J164_01424.
* Lactose <=> alpha-D-Glucose + D-Galactose. Lactose + H2O <=> alpha-D-Glucose + D-Galactose (R01678, EC 3.2.1.23). Catalysed by beta-galactosidase: J164_00825, J164_01448, J164_04381.
* sn-Glycerol 3-phosphate <=> Glycerone phosphate. sn-Glycerol 3-phosphate + NAD+ <=> Glycerone phosphate + NADH + H+ (R00842, EC 1.1.1.94). Catalysed by glycerol-3-phosphate dehydrogenase (NAD(P)+): J164_00336.
* sn-Glycerol 3-phosphate <=> Glycerone phosphate. sn-Glycerol 3-phosphate + NADP+ <=> Glycerone phosphate + NADPH + H+ (R00844, EC 1.1.1.94). Catalysed by glycerol-3-phosphate dehydrogenase (NAD(P)+): J164_00336.
* sn-Glycerol 3-phosphate <=> Glycerol. ATP + Glycerol <=> ADP + sn-Glycerol 3-phosphate (R00847, EC 2.7.1.30). Catalysed by glycerol kinase: J164_00476.
* sn-Glycerol 3-phosphate <=> Glycerone phosphate. sn-Glycerol 3-phosphate + FAD <=> Glycerone phosphate + FADH2 (R00848, EC 1.1.5.3). Catalysed by glycerol-3-phosphate dehydrogenase: J164_00478.
* 1-Organyl-2-lyso-sn-glycero-3-phosphocholine <=> 1-Radyl-2-acyl-sn-glycero-3-phosphocholine. 1-Radyl-2-acyl-sn-glycero-3-phosphocholine + H2O <=> 1-Organyl-2-lyso-sn-glycero-3-phosphocholine + Carboxylate (R07387, EC 3.1.1.4). Catalysed by phospholipase A1/A2: J164_01606.
* 1,2-Diacyl-sn-glycerol <=> Phosphatidate. ATP + 1,2-Diacyl-sn-glycerol <=> ADP + Phosphatidate (R02240, EC 2.7.1.107). Catalysed by diacylglycerol kinase (ATP): J164_00960.
* N-Acetyl-D-glucosamine 6-phosphate <=> D-Glucosamine 6-phosphate. N-Acetyl-D-glucosamine 6-phosphate + H2O <=> D-Glucosamine 6-phosphate + Acetate (R02059, EC 3.5.1.25). Catalysed by N-acetylglucosamine-6-phosphate deacetylase: J164_00833.
* 3-(Methylthio)propanoate <=> 1,2-Dihydroxy-5-(methylthio)pent-1-en-3-one. 1,2-Dihydroxy-5-(methylthio)pent-1-en-3-one + Oxygen <=> 3-(Methylthio)propanoate + Formate + CO (R07363, EC 1.13.11.53). Catalysed by 1,2-dihydroxy-3-keto-5-methylthiopentene dioxygenase: J164_01983.
* Phytic acid <=> D-myo-Inositol 1,2,4,5,6-pentakisphosphate. Phytic acid + H2O <=> D-myo-Inositol 1,2,4,5,6-pentakisphosphate + Orthophosphate (R03371, EC 3.1.3.8). Catalysed by 3-phytase: J164_02682.
* Phytic acid <=> Inositol 1,2,3,5,6-pentakisphosphate. Phytic acid + H2O <=> Inositol 1,2,3,5,6-pentakisphosphate + Orthophosphate (R03372, EC 3.1.3.26). Catalysed by 4-phytase / acid phosphatase: J164_00674, J164_00934, J164_04261.
* Globotriaosylceramide <=> Globoside. H2O + Globoside <=> N-Acetyl-D-galactosamine + Globotriaosylceramide (R05963, EC 3.2.1.52). Catalysed by hexosaminidase: J164_03235.
* GM3 <=> GM2. GM2 + H2O <=> GM3 + N-Acetyl-D-galactosamine (R06004, EC 3.2.1.52). Catalysed by hexosaminidase: J164_03235.
* Pectate <=> D-Galacturonate. Pectate + H2O <=> D-Galacturonate + Pectate (R01982, EC 3.2.1.15). Catalysed by polygalacturonase: J164_00778, J164_02532.
* Pectate <=> 4-(4-Deoxy-alpha-D-gluc-4-enuronosyl)-D-galacturonate. Pectate <=> 4-(4-Deoxy-alpha-D-gluc-4-enuronosyl)-D-galacturonate + Pectate (R02361, EC 4.2.2.2). Catalysed by pectate lyase: J164_02530, J164_03146, J164_03720.
* 5-Dehydro-4-deoxy-D-glucuronate <=> (4S)-4,6-Dihydroxy-2,5-dioxohexanoate (R04383, EC 5.3.1.17). Catalysed by 4-deoxy-L-threo-5-hexosulose-uronate ketol-isomerase: J164_00281.
* Ethanolamine <=> Acetaldehyde. Ethanolamine <=> Acetaldehyde + Ammonia (R00749, EC 4.3.1.7). Catalysed by ethanolamine ammonia-lyase large subunit: J164_02522; ethanolamine ammonia-lyase small subunit: J164_02523.
* CDP-diacylglycerol <=> Phosphatidylglycerophosphate. CDP-diacylglycerol + sn-Glycerol 3-phosphate <=> CMP + Phosphatidylglycerophosphate (R01801, EC 2.7.8.5). Catalysed by CDP-diacylglycerol---glycerol-3-phosphate 3-phosphatidyltransferase: J164_02241.
* Cardiolipin <=> Phosphatidylglycerol. 2 Phosphatidylglycerol <=> Cardiolipin + Glycerol (R07390, EC 2.7.8.-). Catalysed by cardiolipin synthase A/B: J164_00124, J164_04281, J164_04443.
* Cardiolipin <=> Phosphatidylglycerol. Phosphatidylglycerol + Phosphatidylethanolamine <=> Cardiolipin + Ethanolamine (R11062, EC 2.7.8.-). Catalysed by cardiolipin synthase C: J164_03037.
* D-Glucose 6-phosphate <=> D-Glucose. ATP + D-Glucose <=> ADP + D-Glucose 6-phosphate (R00299, EC 2.7.1.2). Catalysed by glucokinase: J164_02217, J164_03231, J164_03277.
* D-Glucose 6-phosphate <=> D-Fructose 6-phosphate (R00771, EC 5.3.1.9). Catalysed by glucose-6-phosphate isomerase: J164_01933.
* Lactosylceramide <=> Glucosylceramide. Lactosylceramide + H2O <=> Glucosylceramide + D-Galactose (R03355, EC 3.2.1.23). Catalysed by beta-galactosidase: J164_00825, J164_01448, J164_04381.
* Lactosylceramide sulfate <=> Gangliotriaosylceramide-II3 sulfate. Gangliotriaosylceramide-II3 sulfate + H2O <=> Lactosylceramide sulfate + N-Acetyl-D-galactosamine (R12963, EC 3.2.1.52). Catalysed by hexosaminidase: J164_03235.
* Glutathione <=> Cys-Gly. Glutathione + H2O <=> Cys-Gly + L-Glutamate (R00494, EC 3.4.19.13). Catalysed by gamma-glutamyltranspeptidase / glutathione hydrolase: J164_02686, J164_03611.
* Cys-Gly <=> Glycine + L-Cysteine. Cys-Gly + H2O <=> L-Cysteine + Glycine (R00899, EC 3.4.11.1). Catalysed by leucyl aminopeptidase: J164_03714, J164_04115.
* Glutathione <=> (5-L-Glutamyl)-L-amino acid. Glutathione + L-Amino acid <=> Cys-Gly + (5-L-Glutamyl)-L-amino acid (R01262, EC 2.3.2.2). Catalysed by gamma-glutamyltranspeptidase / glutathione hydrolase: J164_02686, J164_03611.
* Glutathione <=> R-S-Glutathione. RX + Glutathione <=> Halide + R-S-Glutathione (R03522, EC 2.5.1.18). Catalysed by glutathione S-transferase: J164_01017, J164_01130, J164_01437, J164_01604, J164_01617, J164_02381, J164_02552, J164_02622, J164_03361, J164_03970, J164_04487.
* R-S-Glutathione <=> R-S-Cysteinylglycine. R-S-Glutathione + H2O <=> R-S-Cysteinylglycine + L-Glutamate (R03916, EC 2.3.2.2). Catalysed by gamma-glutamyltranspeptidase / glutathione hydrolase: J164_02686, J164_03611.
* R-S-Cysteinylglycine <=> S-Substituted L-cysteine. R-S-Cysteinylglycine + H2O <=> S-Substituted L-cysteine + Glycine (R04951, EC 3.4.11.1). Catalysed by leucyl aminopeptidase: J164_03714, J164_04115.
* Glutathione disulfide <=> Glutathione. 2 Glutathione + NADP+ <=> Glutathione disulfide + NADPH + H+ (R00115, EC 1.8.1.7). Catalysed by glutathione reductase (NADPH): J164_02915.
* Glutathione disulfide <=> Glutathione. Hydrogen peroxide + 2 Glutathione <=> Glutathione disulfide + 2 H2O (R00274, EC 1.11.1.9). Catalysed by glutathione peroxidase: J164_01600, J164_01698, J164_04481.
* Glutathione disulfide <=> Glutathione. 2 Glutathione + ROOH <=> Glutathione disulfide + H2O + ROH (R12578, EC 1.11.1.27). Catalysed by glutaredoxin/glutathione-dependent peroxiredoxin: J164_01280.

This pathway is Metabolic pathways - Xanthomonas citri pv. citri MN12.
KEGG pathway xcm01100
